One subsystem of Generated by homology with MetaCyc database (JunGeng/Microbiota-D3), a genome-scale metabolic model of Streptococcus mutans UA159: 3 reactions and 2 genes.

- 5-amino-6-(5-phospho-D-ribitylamino)uracil + H2O -> 5-amino-6-(D-ribitylamino)uracil + phosphate in the system. 5-amino-6-(5-phospho-D-ribitylamino)uracil phosphatase (EC 3.1.3.104), encoded by NP_721496.1. Rhea 25198; KEGG R07280.
- ATP + riboflavin -> ADP + FMN + H+ in the system. riboflavin kinase (EC 2.7.1.26), encoded by NP_721529.1. Rhea 14358; KEGG R00549.
- ATP + FMN + H+ -> FAD + diphosphate in the system. FAD synthetase;FMN adenylyltransferase (EC 2.7.7.2), encoded by NP_721529.1. Rhea 17238; KEGG R00161.

Genes: NP_721529.1, NP_721496.1

Subsystem: flavin biosynthesis III (fungi)